AGORA2 Streptococcus mutans 15VF2: Galactose metabolism
Organism: Streptococcus mutans 15VF2
11 reactions and 17 genes.

- H2O + Lactose 6-phosphate ⇌ 6-Phospho-D-galactose + D-glucose in the cytosol. 6-phospho-beta-galactosidase (EC 3.2.1.85), no gene assigned.
- H2O + Lactose 6-phosphate ⇌ 6-Phospho-D-galactose + beta D-glucose in the cytosol. 6-phospho-beta-galactosidase (EC 3.2.1.85), encoded by SMU40_RS07485 or WP_002276661.1.
- 6-Phospho-D-galactose ⇌ D-Tagatose 6-phosphate in the cytosol. galactose-6-phosphate isomerase (EC 5.3.1.26), encoded by SMU40_RS07530 or SMU40_RS07525.
- 2-Dehydro-3-deoxy-D-galactonate 6-phosphate ⇌ Glyceraldehyde 3-phosphate + Pyruvate in the cytosol. 2-dehydro-3-deoxy-6-phosphogalactonate aldolase (EC 4.1.2.21), encoded by SMU40_RS08560 or WP_002266937.1.
- D-Tagatose 1,6-biphosphate ⇌ Dihydroxyacetone phosphate + Glyceraldehyde 3-phosphate in the cytosol. Tagatose-bisphosphate aldolase (EC 4.1.2.40), encoded by SMU40_RS07515.
- ATP + D-Galactose → ADP + D-galactopyranose 1-phosphate + H+ in the cytosol. Galactokinase (EC 2.7.1.6), encoded by WP_002277011.1 or SMU40_RS03645.
- D-galactopyranose 1-phosphate + H+ + UTP ⇌ Diphosphate + UDP-D-galactose(2-) in the cytosol. Galactose-1-Phosphate Uridylyltransferase (EC 2.7.7.10, 2.7.7.64), encoded by WP_002277012.1 or SMU40_RS03640.
- UDPglucose ⇌ UDP-D-galactose(2-) in the cytosol. UDPglucose 4-Epimerase (EC 5.1.3.2), encoded by WP_002277013.1 or SMU40_RS06800 or SMU40_RS03635.
- D-galactopyranose 1-phosphate + UDPglucose ⇌ D-Glucose 1-phosphate + UDP-D-galactose(2-) in the cytosol. UDPglucose-Hexose-1-Phosphate Uridylyltransferase (EC 2.7.7.12), no gene assigned.
- D-Glucose 1-phosphate + H+ + UTP ⇌ Diphosphate + UDPglucose in the cytosol. UTP-Glucose-1-Phosphate Uridylyltransferase (EC 2.7.7.9), encoded by galU [WP_002262524.1] or SMU40_RS02590.
- 1,4-Lactone + H2O ⇌ 4-Hydroxyacid + H+ in the cytosol. 1,4-Lactone hydroxyacylhydrolase, encoded by WP_002264632.1.